N-Glycan biosynthesis in Clostridium stercorarium subsp. stercorarium (strain ATCC 35414 / DSM 8532 / NCIMB 11754)
Subsystem of Path2Models BMID000000142170, a genome-scale metabolic model of Clostridium stercorarium subsp. stercorarium (strain ATCC 35414 / DSM 8532 / NCIMB 11754). It holds 1 reaction and 1 gene.
The model assigns no subsystems; reactions are grouped by the KEGG pathway of their KEGG reaction, so a group may be only a fragment of its pathway. Arrows are two-way because the pipeline did not curate directions.

1. GDPmannose:dolichyl-phosphate O-beta-D-mannosyltransferase (MNXR59218_i), EC 2.4.1.83
   H(+) + GDP-alpha-D-mannose + Dolichyl phosphate ⇌ Dolichyl phosphate D-mannose + GDP(2-)  (intracellular)
   Genes: Cst_c14220
   KEGG R01009